A KEGG organism pathway
Organism: Streptomyces sp. ICC4 (Prokaryotes > Bacteria > Actinomycetota > Streptomyces)
Genes are placed on KEGG's reference pathway by orthology. The organism may not use every step.
Only part of this genome's gene assignments is listed here.

[Reaction sequence 1]
1. L-Aspartate => Iminoaspartate. L-Aspartate + Oxygen <=> Iminoaspartate + Hydrogen peroxide (R00481, EC 1.4.3.16). Catalysed by L-aspartate oxidase: DRB89_14065.
2. Iminoaspartate => Quinolinate. Quinolinate + 2 H2O + Orthophosphate <=> Iminoaspartate + Glycerone phosphate (R04292, EC 2.5.1.72). Catalysed by quinolinate synthase: DRB89_02295.
3. Quinolinate => Nicotinate D-ribonucleotide. Nicotinate D-ribonucleotide + Diphosphate + CO2 <=> Quinolinate + 5-Phospho-alpha-D-ribose 1-diphosphate (R03348, EC 2.4.2.19). Catalysed by nicotinate-nucleotide pyrophosphorylase (carboxylating): DRB89_14060.
4. Nicotinate D-ribonucleotide <=> Deamino-NAD+. ATP + Nicotinate D-ribonucleotide <=> Diphosphate + Deamino-NAD+ (R03005, EC 2.7.7.1, 2.7.7.18). Catalysed by nicotinate-nucleotide adenylyltransferase: DRB89_03230; HTH-type transcriptional regulator, transcriptional repressor of NAD biosynthesis genes: DRB89_38265.
5. Deamino-NAD+ => NAD+. ATP + Deamino-NAD+ + Ammonia <=> AMP + Diphosphate + NAD+ (R00189, EC 6.3.1.5). Catalysed by NAD+ synthase: DRB89_17060. Alternatively: ATP + Deamino-NAD+ + L-Glutamine + H2O <=> AMP + Diphosphate + NAD+ + L-Glutamate (R00257, EC 6.3.5.1). Catalysed by NAD+ synthase (glutamine-hydrolysing): DRB89_33635.

[Further reactions]
Maleic acid <=> Fumarate (R01087, EC 5.2.1.1). Catalysed by maleate isomerase: DRB89_16700, DRB89_39860.
Succinate semialdehyde => Succinate. Succinate semialdehyde + NAD+ + H2O <=> Succinate + NADH + H+ (R00713, EC 1.2.1.16). Catalysed by succinate-semialdehyde dehydrogenase / glutarate-semialdehyde dehydrogenase: gabD2 (DRB89_25510).
Succinate semialdehyde => Succinate. Succinate semialdehyde + NADP+ + H2O <=> Succinate + NADPH + H+ (R00714, EC 1.2.1.16, 1.2.1.79). Catalysed by succinate-semialdehyde dehydrogenase / glutarate-semialdehyde dehydrogenase: gabD2.
Nicotinate D-ribonucleotide <=> Nicotinate. Nicotinate D-ribonucleotide + Diphosphate + ADP + Orthophosphate <=> Nicotinate + 5-Phospho-alpha-D-ribose 1-diphosphate + ATP + H2O + H+ (R01724, EC 6.3.4.21). Catalysed by nicotinate phosphoribosyltransferase: DRB89_31115.
Nicotinate D-ribonucleotide => Nicotinate D-ribonucleoside. Nicotinate D-ribonucleotide + H2O <=> Nicotinate D-ribonucleoside + Orthophosphate (R03346, EC 3.1.3.5). Catalysed by 5'-nucleotidase: DRB89_17795; 5'-nucleotidase: DRB89_26470; 5'/3'-nucleotidase: DRB89_40965; 5'-nucleotidase / UDP-sugar diphosphatase: DRB89_01685.
Nicotinate D-ribonucleoside <=> Nicotinate. Nicotinate D-ribonucleoside + Orthophosphate <=> Nicotinate + alpha-D-Ribose 1-phosphate + H+ (R02295, EC 2.4.2.1). Catalysed by purine-nucleoside phosphorylase: DRB89_12745.
Deamino-NAD+ => Nicotinate D-ribonucleotide. Deamino-NAD+ + H2O <=> AMP + Nicotinate D-ribonucleotide (R03004, EC 3.6.1.22). Catalysed by NAD+ diphosphatase: DRB89_14925.
Nicotinamide => Nicotinate. Nicotinamide + H2O <=> Nicotinate + Ammonia (R01268, EC 3.5.1.19). Catalysed by nicotinamidase/pyrazinamidase: DRB89_31120.
NAD+ => Nicotinamide D-ribonucleotide. NAD+ + H2O <=> AMP + Nicotinamide D-ribonucleotide (R00103, EC 3.6.1.22). Catalysed by NAD+ diphosphatase: DRB89_14925.
Nicotinamide D-ribonucleotide <=> NAD+. ATP + Nicotinamide D-ribonucleotide <=> Diphosphate + NAD+ (R00137, EC 2.7.7.1, 2.7.7.18). Catalysed by nicotinate-nucleotide adenylyltransferase: DRB89_03230; HTH-type transcriptional regulator, transcriptional repressor of NAD biosynthesis genes: DRB89_38265.
NAD+ => NADP+. ATP + NAD+ <=> ADP + NADP+ (R00104, EC 2.7.1.23). Catalysed by NAD+ kinase: DRB89_25770.
NAD+ => Nicotinamide. NAD+ + Histone N6-acetyl-L-lysine + H2O <=> Nicotinamide + Histone-L-lysine + O-Acetyl-ADP-ribose + H+ (R10633, EC 2.3.1.286). Catalysed by NAD-dependent protein deacetylase/lipoamidase: DRB89_23110.
NAD+ => Nicotinamide. NAD+ + Protein N6-acetyl-L-lysine + H2O <=> Nicotinamide + Protein lysine + O-Acetyl-ADP-ribose + H+ (R10634, EC 2.3.1.286). Catalysed by NAD-dependent protein deacetylase/lipoamidase: DRB89_23110.
Nicotinamide D-ribonucleotide => Nicotinate D-ribonucleotide. Nicotinamide D-ribonucleotide + H2O <=> Nicotinate D-ribonucleotide + Ammonia (R02322, EC 3.5.1.42). Catalysed by nicotinamide-nucleotide amidase: DRB89_32490.
Nicotinamide D-ribonucleotide => Nicotinamide-beta-riboside. Nicotinamide D-ribonucleotide + H2O <=> Nicotinamide-beta-riboside + Orthophosphate (R02323, EC 3.1.3.5). Catalysed by 5'-nucleotidase: DRB89_17795; 5'-nucleotidase: DRB89_26470; 5'/3'-nucleotidase: DRB89_40965; 5'-nucleotidase / UDP-sugar diphosphatase: DRB89_01685.
Nicotinamide-beta-riboside <=> Nicotinamide. Nicotinamide-beta-riboside + Orthophosphate <=> Nicotinamide + alpha-D-Ribose 1-phosphate (R02294, EC 2.4.2.1). Catalysed by purine-nucleoside phosphorylase: DRB89_12745.
Nicotinamide-beta-riboside => Nicotinamide D-ribonucleotide. ATP + Nicotinamide-beta-riboside <=> ADP + Nicotinamide D-ribonucleotide (R02324, EC 2.7.1.22). Catalysed by HTH-type transcriptional regulator, transcriptional repressor of NAD biosynthesis genes: DRB89_38265.

This pathway is Nicotinate and nicotinamide metabolism - Streptomyces sp. ICC4.
KEGG pathway stic00760
Class: Metabolism > Metabolism of cofactors and vitamins

[Modules complete in this genome]
NAD biosynthesis, aspartate => quinolinate => NAD (M00115)
